AGORA2 Enterococcus faecium 1231502: Miscellaneous
Organism: Enterococcus faecium 1231502
13 reactions and 27 genes.

1. Amide hydrolase (AMDH)
   Amide + H2O ⇌ R total + Ammonium  (cytosol)
   Genes: EFQG_RS15600 or (EFQG_RS18090 or WP_002303934.1 or EFQG_RS17645 or WP_002287105.1)

2. D-Glyceraldehyde 3-phosphate phosphatase (GLYALDPP)
   L-arginine + Glyceraldehyde 3-phosphate ⇌ H+ + L-N2-(2-Carboxyethyl)arginine + phosphate  (cytosol)
   Genes: E6A31_RS03120 or EFQG_RS11630 or EFQG_RS15690 or murA

3. Carboxylic Acid Dissociation (H2CO3D), EC 4.2.1.1
   CO2 + H2O ⇌ H+ + Bicarbonate  (cytosol)
   Genes: WP_002288887.1
   MetaNetX MNXR2856

4. Peptidylproline Cis-Trans-Isomerase (HMR_9492), EC 5.2.1.8
   Peptidylproline-(Omega=0) ⇌ Peptidylproline-(Omega=180)  (cytosol)
   Genes: WP_002322470.1
   Rhea 16240; KEGG R04273

5. S-Adenosyl-L-Methionine:tRNA Guanine N7-Methyltransferase; (HMR_9520), EC 2.1.1.33
   tRNA-Containing-N7-Methylguanine + S-Adenosyl-L-homocysteine + H+ ⇌ tRNA-Guanine + S-Adenosyl-L-methionine  (cytosol)
   Genes: WP_002302494.1 or WP_002286932.1
   Rhea 42711; KEGG R00600

6. alcohol:NAD+ oxidoreductase (OHNADOR)
   2-Hydroxymethylnaphthalene + NAD+ ⇌ 2-Naphthaldehyde + H+ + NADH  (cytosol)
   Genes: E6A31_RS13330 or E6A31_RS02965 or EFQG_RS14270 or EFQG_RS09715 or WP_002287572.1 or E6A31_RS00955 or EFQG_RS13665 or WP_002305509.1

7. alcohol:NAD+ oxidoreductase (OHOR)
   1-Hydroxymethylnaphthalene + NAD+ ⇌ 1-Naphthaldehyde + H+ + NADH  (cytosol)
   Genes: WP_002287572.1 or WP_002305509.1 or EFQG_RS13665 or E6A31_RS00955 or EFQG_RS09715 or E6A31_RS02965 or EFQG_RS14270 or E6A31_RS13330

8. primary_alcohol:NAD+ oxidoreductase (POHNADOR)
   Primary alcohol + NAD+ ⇌ Aldehyde + H+ + NADH  (cytosol)
   Genes: EFQG_RS14270 or E6A31_RS02965 or E6A31_RS13330 or EFQG_RS13665 or WP_002305509.1 or E6A31_RS00955 or WP_002287572.1 or EFQG_RS09715

9. [Acetyl-CoA carboxylase] phosphate phosphohydrolase (PPH)
   [Acetyl-CoA carboxylase] phosphate + H2O ⇌ [Acetyl-CoA carboxylase] + H+ + phosphate  (cytosol)
   Genes: E6A31_RS00770

10. Peroxidase (Multiple Substrates) (PRDX), EC 1.11.1.21, 1.11.1.6, 1.11.1.7
   Hydrogen peroxide + methanol → formaldehyde + 2 H2O  (cytosol)
   Genes: EFQG_RS12520
   Rhea 30694; KEGG R00602; MetaNetX MNXR103159

11. Secondary_alcohol:NAD+ oxidoreductase (SOHOR)
   Secondary alcohol + NAD+ ⇌ H+ + Ketone + NADH  (cytosol)
   Genes: EFQG_RS09715 or WP_002305509.1 or E6A31_RS00955 or EFQG_RS13665 or WP_002287572.1 or E6A31_RS13330 or E6A31_RS02965 or EFQG_RS14270

12. CTP:D-Tagatose 6-Phosphate 1-Phosphotransferase (r0610)
   D-tagatofuranose 6-phosphate(2-) + CTP ⇌ D-tagatofuranose 1,6-bisphosphate(4-) + CDP + H+  (cytosol)
   Genes: EFQG_RS10655 or EFQG_RS09825 or EFQG_RS12045 or E6A31_RS02690
   MetaNetX MNXR105355

13. ITP:D-Tagatose 6-Phosphate 1-Phosphotransferase (r0611)
   D-tagatofuranose 6-phosphate(2-) + ITP(3-) ⇌ D-tagatofuranose 1,6-bisphosphate(4-) + H+ + IDP(3-)  (cytosol)
   Genes: EFQG_RS10655 or EFQG_RS12045 or EFQG_RS09825 or E6A31_RS02690
   MetaNetX MNXR105356

Genes: EFQG_RS15600, EFQG_RS18090, WP_002303934.1, EFQG_RS17645, WP_002287105.1, E6A31_RS03120, EFQG_RS11630, EFQG_RS15690, murA, WP_002288887.1, WP_002322470.1, WP_002302494.1, WP_002286932.1, E6A31_RS13330, E6A31_RS02965, EFQG_RS14270, EFQG_RS09715, WP_002287572.1, E6A31_RS00955, EFQG_RS13665, WP_002305509.1, E6A31_RS00770, EFQG_RS12520, EFQG_RS10655, EFQG_RS09825, EFQG_RS12045, E6A31_RS02690